Pathway: beta-Alanine metabolism - Mycobacterium sp. JS623
KEGG pathway msa00410
Organism: Mycobacterium sp. JS623 (Prokaryotes > Bacteria > Actinomycetota > Mycobacterium)
Projected from a reference pathway through KEGG orthologs, so not all of it need apply to this organism.
Class: Metabolism > Metabolism of other amino acids

Reactions:
Propanoyl-CoA <=> Propenoyl-CoA. Propanoyl-CoA + Oxygen <=> Propenoyl-CoA + Hydrogen peroxide (R12356, EC 1.3.3.6). Catalysed by acyl-CoA oxidase: Mycsm_04065.
Propenoyl-CoA <=> 3-Hydroxypropionyl-CoA. 3-Hydroxypropionyl-CoA <=> Propenoyl-CoA + H2O (R03045, EC 4.2.1.17). Catalysed by enoyl-CoA hydratase: Mycsm_05094, Mycsm_04385, Mycsm_02894, Mycsm_02194; 3-hydroxyacyl-CoA dehydrogenase / enoyl-CoA hydratase / 3-hydroxybutyryl-CoA epimerase: Mycsm_05491.
3-Oxopropanoate => Acetyl-CoA. 3-Oxopropanoate + CoA + NAD+ <=> Acetyl-CoA + CO2 + NADH + H+ (R00705, EC 1.2.1.18, 1.2.1.27). Catalysed by malonate-semialdehyde dehydrogenase (acetylating) / methylmalonate-semialdehyde dehydrogenase: Mycsm_01067, Mycsm_04247.
3-Oxopropanoate => Acetyl-CoA. 3-Oxopropanoate + CoA + NADP+ <=> Acetyl-CoA + CO2 + NADPH + H+ (R00706, EC 1.2.1.18). Catalysed by malonate-semialdehyde dehydrogenase (acetylating) / methylmalonate-semialdehyde dehydrogenase: Mycsm_01067, Mycsm_04247.
beta-Alanine <=> 3-Oxopropanoate. beta-Alanine + 2-Oxoglutarate <=> 3-Oxopropanoate + L-Glutamate (R00908, EC 2.6.1.19). Catalysed by 4-aminobutyrate aminotransferase / (S)-3-amino-2-methylpropionate transaminase / 5-aminovalerate transaminase: Mycsm_02726.
beta-Alanine => Pantothenate. ATP + (R)-Pantoate + beta-Alanine <=> AMP + Diphosphate + Pantothenate (R02473, EC 6.3.2.1). Catalysed by pantoate--beta-alanine ligase: Mycsm_05917.
L-Aspartate => beta-Alanine. L-Aspartate <=> beta-Alanine + CO2 (R00489, EC 4.1.1.11, 4.1.1.15). Catalysed by aspartate 1-decarboxylase: Mycsm_05916; glutamate decarboxylase: Mycsm_01107.
3-Ureidopropionate <=> beta-Alanine. 3-Ureidopropionate + H2O <=> beta-Alanine + CO2 + Ammonia (R00905, EC 3.5.1.6). Catalysed by beta-ureidopropionase / N-carbamoyl-L-amino-acid hydrolase: Mycsm_01710.
3-Aminopropanal => beta-Alanine. 3-Aminopropanal + NAD+ + H2O <=> beta-Alanine + NADH + H+ (R00904, EC 1.2.1.3). Catalysed by aldehyde dehydrogenase (NAD+): Mycsm_00051, Mycsm_02123, Mycsm_05371, Mycsm_05677, Mycsm_04699, Mycsm_02326, Mycsm_03185, Mycsm_00174, Mycsm_04464.
4-Aminobutyraldehyde => 4-Aminobutanoate. 4-Aminobutyraldehyde + NAD+ + H2O <=> 4-Aminobutanoate + NADH + H+ (R02549, EC 1.2.1.3). Catalysed by aldehyde dehydrogenase (NAD+): Mycsm_00051, Mycsm_02123, Mycsm_05371, Mycsm_05677, Mycsm_04699, Mycsm_02326, Mycsm_03185, Mycsm_00174, Mycsm_04464.
1,3-Diaminopropane => 3-Aminopropanal. 1,3-Diaminopropane + Oxygen + H2O <=> 3-Aminopropanal + Ammonia + Hydrogen peroxide (R03139, EC 1.4.3.21). Catalysed by primary-amine oxidase: Mycsm_05412, Mycsm_02367, Mycsm_03689.
